Vitamin A metabolism in Yersinia enterocolitica IP 10393
Subsystem of AGORA2 Yersinia enterocolitica IP 10393, a genome-scale metabolic model of Yersinia enterocolitica IP 10393, version 2.01. It holds 4 reactions and 5 genes.

1. Retinol Dehydrogenase (All-Trans), EC 1.1.1.1, 1.1.1.105
   NAD+ + All-trans-Retinol <=> H+ + NADH + All-trans-Retinal  (cytosol)
   Genes: WP_005159767.1 or D322_RS11350

2. Retinol Isomerase (11-Cis), EC 5.2.1.7
   All-trans-Retinol <=> 11-cis-retinol  (cytosol)
   Genes: WP_005165340.1

3. Long-Chain-Alcohol O-Fatty-Acyltransferase, EC 2.3.1.75, 2.3.1.76, 2.3.1.135
   Palmitoyl-CoA (n-C16:0CoA) + 11-cis-retinol <=> 11-Cis-Retinyl-Palmitate + CoA  (cytosol)
   Genes: WP_005159185.1 or D322_RS16050

4. Acyl-CoA:retinol O-acyltransferase
   Acyl coenzyme A + All-trans-Retinol <=> Retinyl Ester + CoA + H+  (cytosol)
   Genes: D322_RS16050 or WP_005159185.1

Genes: WP_005159185.1, D322_RS16050, WP_005159767.1, D322_RS11350, WP_005165340.1